AGORA2 Escherichia coli EC4100B: Nitrogen metabolism
Organism: Escherichia coli EC4100B
7 reactions and 6 genes.

reaction | equation | compartment | EC | gene rule | PMID
carbamate hydro-lyase | Cyanate + H2O -> Carbamate | cytosol | 4.2.1.104 | WP_000616241.1 or ECOL_RS16155 | -
carbamate hydro-lyase | Carbamate + 2 H+ <-> CO2 + Ammonium | cytosol | 4.2.1.104 | WP_000616241.1 or ECOL_RS16155 | -
Cyanate C-N-lyase | Cyanate + H+ + Bicarbonate <-> Carbamate + CO2 | cytosol | - | WP_000616241.1 or ECOL_RS16155 | -
NADH:hydroxylamine oxidoreductase | H2O + NAD+ + Ammonium <-> 2 H+ + Hydroxylamine + NADH | cytosol | - | WP_000458817.1 or ECOL_RS21370 | -
nitric oxide dioxygenase | NADH + 2 Nitric oxide + 2 O2 -> H+ + NAD+ + 2 Nitrate | cytosol | 1.14.12.17 | 945434.3.2986_88.peg | -
nitric oxide dioxygenase | NADPH + 2 Nitric oxide + 2 O2 -> H+ + NADP+ + 2 Nitrate | cytosol | 1.14.12.17 | 945434.3.2986_88.peg | -
Ureidoglycolate hydrolase | H2O + 2 H+ + (-)-Ureidoglycolate -> CO2 + glyoxylate + 2 Ammonium | cytosol | 3.5.3.19 | ECOL_RS17285 | -